Valine, leucine and isoleucine biosynthesis in Akkermansia muciniphila
Subsystem of . (ModelSEED/MicrobiomeNotebooks), a genome-scale metabolic model of Akkermansia muciniphila. It holds 15 reactions and 13 genes.
The model file names no subsystems; reactions are grouped by the subsystem or pathway that their identifiers have in BiGG, VMH, KEGG or MetaCyc, so a group may be only a fragment of its pathway.

reaction | equation | compartment | EC | gene rule | PMID
rxn03435_c0: (R)-2,3-Dihydroxy-3-methylpentanoate:NADP+ oxidoreductase (isomerizing) | NADP + 2,3-Dihydroxy-3-methylvalerate ⇌ NADPH + H+ + (R)-3-Hydroxy-3-methyl-2-oxopentanoate | cytosol | 1.1.1.86 | IKGMED_06065 or IKGMED_06065 or IKGMED_06065 | -
rxn03436_c0: (S)-2-Aceto-2-hydroxybutanoate:NADP+ oxidoreductase (isomerizing) | 2-Aceto-2-hydroxybutanoate ⇌ (R)-3-Hydroxy-3-methyl-2-oxopentanoate | cytosol | 1.1.1.86, 5.4.99.3 | IKGMED_06065 or IKGMED_06065 or IKGMED_06065 | -
rxn00904_c0: L-Valine:pyruvate aminotransferase | Pyruvate + L-Valine ⇌ L-Alanine + 3-Methyl-2-oxobutanoate | cytosol | 2.6.1.66 | IKGMED_07655 | -
rxn00902_c0: acetyl-CoA:3-methyl-2-oxobutanoate C-acetyltransferase (thioester-hydrolysing, carboxymethyl-forming) | H2O + Acetyl-CoA + 3-Methyl-2-oxobutanoate → CoA + H+ + 2-Isopropylmalate | cytosol | 2.3.3.13, 4.1.3.12 | IKGMED_00265 or IKGMED_00270 or IKGMED_00275 or IKGMED_00350 | -
rxn02789_c0: 2-Isopropylmalate hydro-lyase | 2-Isopropylmalate ⇌ H2O + 2-Isopropylmaleate | cytosol | 4.2.1.33 | IKGMED_03465 or IKGMED_03460 | -
rxn02811_c0: 3-Isopropylmalate hydro-lyase | 3-Isopropylmalate ⇌ H2O + 2-Isopropylmaleate | cytosol | 4.2.1.33 | IKGMED_03465 and IKGMED_03460 | -
rxn03062_c0: 3-Isopropylmalate:NAD+ oxidoreductase | NAD + 3-Isopropylmalate ⇌ NADH + H+ + 2-isopropyl-3-oxosuccinate | cytosol | 1.1.1.85 | IKGMED_04065 | -
rxn01208_c0: 2-Oxo-4-methyl-3-carboxypentanoate decarboxylation | H+ + 2-isopropyl-3-oxosuccinate → CO2 + 4MOP | cytosol | - | - | -
rxn03437_c0: (R)-2,3-Dihydroxy-3-methylpentanoate hydro-lyase | 2,3-Dihydroxy-3-methylvalerate → H2O + 3MOP | cytosol | 4.2.1.9 | IKGMED_05730 | -
rxn00735_c0: (2R,3S)-3-methylmalate:NAD+ oxidoreductase | NADH + CO2 + 2-Oxobutyrate ⇌ NAD + D-erythro-3-Methylmalate | cytosol | 1.1.1.85 | IKGMED_04065 | -
rxn03068_c0: (R)-2,3-Dihydroxy-3-methylbutanoate:NADP+ oxidoreductase (isomerizing) | NADP + 2,3-Dihydroxy-isovalerate ⇌ NADPH + H+ + 2-Oxo-3-hydroxyisovalerate | cytosol | 1.1.1.86 | IKGMED_06065 or IKGMED_06065 or IKGMED_06065 | -
rxn05109_c0: rxn05109 | H2O + Pyruvate + Acetyl-CoA → CoA + H+ + D-Citramalate | cytosol | 2.3.1.182 | IKGMED_10495 | -
rxn08043_c0: pyruvate:2-oxobutanoate acetaldehydetransferase (decarboxylating) | Pyruvate + H+ + 2-Oxobutyrate → CO2 + 2-Aceto-2-hydroxybutanoate | cytosol | 2.2.1.6 | IKGMED_08480 and IKGMED_04180 | -
rxn15021_c0: pyruvate:pyruvate acetaldehydetransferase (decarboxylating) | 2 Pyruvate + H+ → CO2 + (2S)-2-hydroxy-2-methyl-3-oxobutanoate | cytosol | 2.2.1.6, 4.1.3.18 | IKGMED_08480 and IKGMED_04180 | -
rxn15467_c0: (R)-2,3-Dihydroxy-3-methylbutanoate hydro-lyase | (2R)-2,3-dihydroxy-3-methylbutanoate → H2O + 3-Methyl-2-oxobutanoate | cytosol | 4.2.1.9 | IKGMED_05730 | -